Model Exported from COBRA Toolbox (rangel10/tesis-repo): tRNA charging
Organism: Saccharomyces cerevisiae S288C
35 reactions and 37 genes.

- L-Alanine + ATP + TRNA(Ala) → L-Alanyl-tRNA(Ala) + AMP + Diphosphate in the cytoplasm. Alanyl-tRNA synthetase (EC 6.1.1.7), encoded by ALA1.
- L-Arginine + ATP + TRNA(Arg) → AMP + L-Arginyl-tRNA(Arg) + Diphosphate in the cytoplasm. Arginyl-tRNA synthetase (EC 6.1.1.19), encoded by YDR341C.
- L-Arginine + ATP + TRNA(Arg) → AMP + L-Arginyl-tRNA(Arg) + Diphosphate in the mitochondrion. Arginyl tRNA synthetase  mitochondrial (EC 6.1.1.19), encoded by MSR1.
- L-Asparagine + ATP + TRNA(Asn) → AMP + L-Asparaginyl-tRNA(Asn) + Diphosphate in the cytoplasm. Asparaginyl-tRNA synthetase (EC 6.1.1.22), encoded by DED81.
- L-Asparagine + ATP + TRNA(Asn) → AMP + L-Asparaginyl-tRNA(Asn) + Diphosphate in the mitochondrion. Asparaginyl tRNA synthetase  miotchondrial (EC 6.1.1.22), encoded by SLM5.
- L-Aspartate + ATP + TRNA(Asp) → AMP + L-Aspartyl-tRNA(Asp) + Diphosphate in the cytoplasm. Aspartyl-tRNA synthetase (EC 6.1.1.12, 6.1.1.23), encoded by DPS1.
- L-Aspartate + ATP + TRNA(Asp) → AMP + L-Aspartyl-tRNA(Asp) + Diphosphate in the mitochondrion. Aspartyl tRNA synthetase  mitochondrial (EC 6.1.1.12, 6.1.1.23), encoded by MSD1.
- ATP + L-Cysteine + TRNA(Cys) → AMP + L-Cysteinyl-tRNA(Cys) + Diphosphate in the cytoplasm. Cysteinyl-tRNA synthetase (EC 6.1.1.15, 6.1.1.16), encoded by CRS1.
- ATP + L-Glutamine + TRNA(Gln) → AMP + L-Glutaminyl-tRNA(Gln) + Diphosphate in the cytoplasm. Glutaminyl-tRNA synthetase (EC 6.1.1.18), encoded by GLN4.
- ATP + L-Glutamate + TRNA (Glu) → AMP + L-Glutamyl-tRNA(Glu) + Diphosphate in the cytoplasm. Glutamyl-tRNA synthetase (EC 6.1.1, 6.1.1.17, 6.1.1.24), encoded by GUS1.
- ATP + L-Glutamate + TRNA (Glu) → AMP + L-Glutamyl-tRNA(Glu) + Diphosphate in the mitochondrion. Glutamyl tRNA synthetase  mitochondrial (EC 6.1.1, 6.1.1.17, 6.1.1.24), encoded by MSE1.
- ATP + Glycine + TRNA(Gly) → AMP + Glycyl-tRNA(Gly) + Diphosphate in the cytoplasm. Glycyl-tRNA synthetase (EC 6.1.1.14), encoded by GRS1 or GRS2.
- ATP + L-Histidine + TRNA(His) → AMP + L-Histidyl-tRNA(His) + Diphosphate in the cytoplasm. Histidyl-tRNA synthetase (EC 6.1.1.21), encoded by HTS1.
- ATP + L-Histidine + TRNA(His) → AMP + L-Histidyl-tRNA(His) + Diphosphate in the mitochondrion. Histidyl tRNA synthetase  mitochondrial (EC 6.1.1.21), encoded by HTS1.
- ATP + L-Isoleucine + TRNA(Ile) → AMP + L-Isoleucyl-tRNA(Ile) + Diphosphate in the cytoplasm. Isoleucyl-tRNA synthetase (EC 6.1.1.5), encoded by ILS1.
- ATP + L-Isoleucine + TRNA(Ile) → AMP + L-Isoleucyl-tRNA(Ile) + Diphosphate in the mitochondrion. Isoleucyl tRNA synthetase  mitochondrial (EC 6.1.1.5), encoded by ISM1.
- ATP + L-Leucine + TRNA(Leu) → AMP + L-Leucyl-tRNA(Leu) + Diphosphate in the cytoplasm. Leucyl-tRNA synthetase (EC 6.1.1.4), encoded by CDC60.
- ATP + L-Leucine + TRNA(Leu) → AMP + L-Leucyl-tRNA(Leu) + Diphosphate in the mitochondrion. Leucyl tRNA synthetase  mitochondrial (EC 6.1.1.4), encoded by NAM2.
- ATP + L-Lysine + TRNA(Lys) → AMP + L-Lysine-tRNA (Lys) + Diphosphate in the cytoplasm. Lysyl-tRNA synthetase (EC 6.1.1.6), encoded by KRS1.
- ATP + L-Lysine + TRNA(Lys) → AMP + L-Lysine-tRNA (Lys) + Diphosphate in the mitochondrion. Lysyl tRNA synthetase  mitochondrial (EC 6.1.1.6), encoded by MSK1.
- ATP + L-Methionine + TRNA(Met) → AMP + L-Methionyl-tRNA (Met) + Diphosphate in the cytoplasm. Methionyl-tRNA synthetase (EC 6.1.1.10), encoded by MES1.
- ATP + L-Methionine + TRNA(Met) → AMP + L-Methionyl-tRNA (Met) + Diphosphate in the mitochondrion. Methionyl tRNA synthetase  mitochondrial (EC 6.1.1.10), encoded by MSM1.
- 10-Formyltetrahydrofolate + L-Methionyl-tRNA (Met) → N-Formylmethionyl-tRNA + H+ + 5,6,7,8-Tetrahydrofolate in the mitochondrion. Methionyl tRNA formyltransferase  mitochondrial (EC 2.1.2.9), encoded by FMT1.
- ATP + L-Phenylalanine + TRNA(Phe) → AMP + L-Phenylalanyl-tRNA(Phe) + Diphosphate in the cytoplasm. Phenylalanyl-tRNA synthetase (EC 6.1.1.20), encoded by FRS2 and FRS1.
- ATP + L-Phenylalanine + TRNA(Phe) → AMP + L-Phenylalanyl-tRNA(Phe) + Diphosphate in the mitochondrion. Phenylalanyl tRNA synthetase  mitochondrial (EC 6.1.1.20), encoded by MSF1.
- ATP + L-Proline + TRNA(Pro) → AMP + Diphosphate + L-Prolyl-tRNA(Pro) in the cytoplasm. Prolyl-tRNA synthetase (EC 6.1.1.15), encoded by AIM10 or YHR020W.
- ATP + L-Serine + TRNA(Ser) → AMP + Diphosphate + L-Seryl-tRNA(Ser) in the cytoplasm. Seryl-tRNA synthetase (EC 6.1.1.11), encoded by DIA4 or SES1.
- ATP + L-Threonine + TRNA(Thr) → AMP + Diphosphate + L-Threonyl-tRNA(Thr) in the cytoplasm. Threonyl-tRNA synthetase (EC 6.1.1.3), encoded by THS1.
- ATP + L-Threonine + TRNA(Thr) → AMP + Diphosphate + L-Threonyl-tRNA(Thr) in the mitochondrion. Threonyl tRNA synthetase  mitochondrial (EC 6.1.1.3), encoded by MST1.
- ATP + TRNA(Trp) + L-Tryptophan → AMP + Diphosphate + L-Tryptophanyl-tRNA(Trp) in the cytoplasm. Tryptophanyl-tRNA synthetase (EC 6.1.1.2), encoded by WRS1.
- ATP + TRNA(Trp) + L-Tryptophan → AMP + Diphosphate + L-Tryptophanyl-tRNA(Trp) in the mitochondrion. Tryptophanyl tRNA synthetase  mitochondrial (EC 6.1.1.2), encoded by MSW1.
- ATP + TRNA(Tyr) + L-Tyrosine → AMP + Diphosphate + L-Tyrosyl-tRNA(Tyr) in the cytoplasm. Tyrosyl-tRNA synthetase (EC 6.1.1.1), encoded by TYS1.
- ATP + TRNA(Tyr) + L-Tyrosine → AMP + Diphosphate + L-Tyrosyl-tRNA(Tyr) in the mitochondrion. Tyrosyl tRNA synthetase  mitochondrial (EC 6.1.1.1), encoded by MSY1.
- ATP + TRNA(Val) + L-Valine → AMP + Diphosphate + L-Valyl-tRNA(Val) in the cytoplasm. Valyl-tRNA synthetase (EC 6.1.1.9), encoded by VAS1.
- ATP + TRNA(Val) + L-Valine → AMP + Diphosphate + L-Valyl-tRNA(Val) in the mitochondrion. Valyl tRNA synthetase  mitochondrial (EC 6.1.1.9), encoded by VAS1.